One subsystem of 2702.338 (emmamglass/Gardnerella_Pangenome), a genome-scale metabolic model of Gardnerella vaginalis: 3 reactions and 4 genes.
The model file names no subsystems; reactions are grouped by the subsystem or pathway that their identifiers have in BiGG, VMH, KEGG or MetaCyc, so a group may be only a fragment of its pathway.
Identifiers like ccv:CCV52592_0433 are KEGG genes, often of other species, which seem to stand in for this genome's matching genes.

- L-Malate <-> Fumarate + H2O in the cytosol. Fumarate Hydratase (EC 4.2.1.2), encoded by ccv:CCV52592_0433.
- Q + Succinate <-> QH2 + Fumarate in the cytosol. Complex_II (EC 1.3.5.1), encoded by gva:HMPREF0424_0636 or gva:HMPREF0424_0867.
- NAD + L-Malate <-> NADH + Oxaloacetate + H+ in the cytosol. Malate Dehydrogenase (Nad) (EC 1.1.1.299, 1.1.1.37), encoded by gva:HMPREF0424_0584.

Genes: ccv:CCV52592_0433, gva:HMPREF0424_0636, gva:HMPREF0424_0867, gva:HMPREF0424_0584

Subsystem: Citrate cycle (TCA cycle)